Lactobacillus paracasei strain DmW_181 (Tjmoutinho/Lactobacillus): beta-Alanine metabolism
Organism: Lacticaseibacillus paracasei
3 reactions and 4 genes.
The model file names no subsystems; reactions are grouped by the subsystem or pathway that their identifiers have in BiGG, VMH, KEGG or MetaCyc, so a group may be only a fragment of its pathway.

- H2O + N-Acetyl-beta-alanine <=> Acetate + beta-Alanine in the cytosol. N-Acetyl-beta-alanine amidohydrolase (EC 3.5.1.21), encoded by 1597__SBML_DOTpSBML_DOT__peg_._2352 or 1597__SBML_DOTpSBML_DOT__peg_._2468.
- NADH + 2 H+ + beta-Alanine <=> H2O + NAD + 3-Aminopropanal in the cytosol. 3-aminopropanal:NAD+ oxidoreductase (EC 1.2.1.-, 1.2.1.19, 1.2.1.3), encoded by 1597__SBML_DOTpSBML_DOT__peg_._140.
- beta-Alanyl-CoA <=> NH3 + Acrylyl-CoA in the cytosol. beta-alanyl-CoA ammonia-lyase (acryloyl-CoA-forming) (EC 4.3.1.6), encoded by 1597__SBML_DOTpSBML_DOT__peg_._1550.